Glycerophospholipid Metabolism in an organism or community that the file does not name (part 1 of 2)
Subsystem of 129 (SBRG/bigg_models), a genome-scale metabolic model of an organism or community that the file does not name. It holds 246 reactions and 24 genes.

- Phosphate + H+ + Dodecanoyl-ACP (n-C12:0ACP) => acyl carrier protein + Dodecanoly-phosphate (n-C12:0) in the cytosol. Acyl-(acyl carrier protein):phosphate acyltransferase (C12:0), encoded by EcDH1_2553 and EcDH1_2557.
- Glycerol 3-phosphate + Dodecanoly-phosphate (n-C12:0) => H+ + Phosphate + 1-dodecanoyl-sn-glycerol 3-phosphate in the cytosol. Acyl-phosphate:glycerol-3-phosphate acyltransferase (C12:0), encoded by EcDH1_0641.
- 1-dodecanoyl-sn-glycerol 3-phosphate + Dodecanoyl-ACP (n-C12:0ACP) => 1,2-didodecanoyl-sn-glycerol 3-phosphate + acyl carrier protein in the cytosol. 1-tetradecanoyl-sn-glycerol 3-phosphate O-acyltransferase (n-C12:0) (EC 2.3.1.51), encoded by EcDH1_0682.
- CTP + H+ + 1,2-didodecanoyl-sn-glycerol 3-phosphate => Diphosphate + CDP-1,2-didodecanoylglycerol in the cytosol. CDP-diacylglycerol synthetase (n-C12:0) (EC 2.7.7.41), encoded by EcDH1_3428.
- CDP-1,2-didodecanoylglycerol + H2O => 1,2-didodecanoyl-sn-glycerol 3-phosphate + 2 H+ + CMP in the cytosol. CDP-Diacylglycerol pyrophostatase (n-C12:0) (EC 3.6.1.26), encoded by EcDH1_4067.
- H2O + 1,2-didodecanoyl-sn-glycerol 3-phosphate => Phosphate + 1,2-Diacyl-sn-glycerol (didodecanoyl, n-C12:0) in the cytosol. Phosphatidate phosphatase (n-C12:0), encoded by EcDH1_2369.
- 1,2-Diacyl-sn-glycerol (didodecanoyl, n-C12:0) + ATP => 1,2-didodecanoyl-sn-glycerol 3-phosphate + ADP + H+ in the cytosol. Diacylglycerol kinase (n-C12:0), encoded by EcDH1_3951.
- Glycerol 3-phosphate + CDP-1,2-didodecanoylglycerol => CMP + H+ + Phosphatidylglycerophosphate (didodecanoyl, n-C12:0) in the cytosol. Phosphatidylglycerol synthase (n-C12:0) (EC 2.7.8.5), encoded by EcDH1_1734.
- H2O + Phosphatidylglycerophosphate (didodecanoyl, n-C12:0) => Phosphate + Phosphatidylglycerol (didodecanoyl, n-C12:0) in the cytosol. Phosphatidylglycerol phosphate phosphatase (n-C14:0) (EC 3.1.3.27), encoded by EcDH1_2369 or EcDH1_3191.
- Phosphatidylglycerol (didodecanoyl, n-C12:0) + 2-Acyl-sn-glycero-3-phosphoethanolamine (n-C12:0) => sn-Glycero-3-phosphoethanolamine + acyl phosphatidylglycerol (n-C12:0) in the cytosol. Lysophospholipase L2 (acyltransferase, 2-acyl-glycerophosphoethanolamine, n-C12:0), encoded by EcDH1_4154.
- H2O + sn-Glycero-3-phosphoethanolamine => H+ + Glycerol 3-phosphate + Ethanolamine in the cytosol. Glycerophosphodiester phosphodiesterase (Glycerophosphoethanolamine) (EC 3.1.4.2, 3.1.4.46), encoded by EcDH1_0266.
- Tetradecanoyl-phosphate (n-C14:0) + Glycerol 3-phosphate => Phosphate + H+ + 1-tetradecanoyl-sn-glycerol 3-phosphate in the cytosol. Acyl-phosphate:glycerol-3-phosphate acyltransferase (C14:0), encoded by EcDH1_0641.
- 1-tetradecanoyl-sn-glycerol 3-phosphate + Myristoyl-ACP (n-C14:0ACP) => 1,2-ditetradecanoyl-sn-glycerol 3-phosphate + acyl carrier protein in the cytosol. 1-tetradecanoyl-sn-glycerol 3-phosphate O-acyltransferase (n-C14:0) (EC 2.3.1.51), encoded by EcDH1_0682.
- H+ + CTP + 1,2-ditetradecanoyl-sn-glycerol 3-phosphate => Diphosphate + CDP-1,2-ditetradecanoylglycerol in the cytosol. CDP-diacylglycerol synthetase (n-C14:0) (EC 2.7.7.41), encoded by EcDH1_3428.
- H2O + CDP-1,2-ditetradecanoylglycerol => 1,2-ditetradecanoyl-sn-glycerol 3-phosphate + 2 H+ + CMP in the cytosol. CDP-Diacylglycerol pyrophostatase (n-C14:0) (EC 3.6.1.26), encoded by EcDH1_4067.
- H2O + 1,2-ditetradecanoyl-sn-glycerol 3-phosphate => Phosphate + 1,2-Diacyl-sn-glycerol (ditetradecanoyl, n-C14:0) in the cytosol. Phosphatidate phosphatase (n-C14:0), encoded by EcDH1_2369.
- 1,2-Diacyl-sn-glycerol (ditetradecanoyl, n-C14:0) + ATP => ADP + H+ + 1,2-ditetradecanoyl-sn-glycerol 3-phosphate in the cytosol. Diacylglycerol kinase (n-C14:0), encoded by EcDH1_3951.
- Glycerol 3-phosphate + CDP-1,2-ditetradecanoylglycerol => CMP + H+ + Phosphatidylglycerophosphate (ditetradecanoyl, n-C14:0) in the cytosol. Phosphatidylglycerol synthase (n-C14:0), encoded by EcDH1_1734.
- H2O + Phosphatidylglycerophosphate (ditetradecanoyl, n-C14:0) => Phosphatidylglycerol (ditetradecanoyl, n-C14:0) + Phosphate in the cytosol. Phosphatidylglycerol phosphate phosphatase (n-C14:0), encoded by EcDH1_2369 or EcDH1_3191.
- 2-Acyl-sn-glycero-3-phosphoethanolamine (n-C14:0) + Phosphatidylglycerol (ditetradecanoyl, n-C14:0) => sn-Glycero-3-phosphoethanolamine + acyl phosphatidylglycerol (n-C14:0) in the cytosol. Lysophospholipase L2 (acyltransferase, 2-acyl-glycerophosphoethanolamine, n-C14:0), encoded by EcDH1_4154.
- Phosphatidylglycerol (ditetradecanoyl, n-C14:0) + 2-Acyl-sn-glycero-3-phosphoglycerol (n-C14:0) => acyl phosphatidylglycerol (n-C14:0) + Glycerophosphoglycerol in the cytosol. Lysophospholipase L2 (acyltransferase, 2-acyl-glycerophosphoglycerol, n-C14:0), encoded by EcDH1_4154.
- H2O + Glycerophosphoglycerol => Glycerol + H+ + Glycerol 3-phosphate in the cytosol. Glycerophosphodiester phosphodiesterase (Glycerophosphoglycerol) (EC 3.1.4.46), encoded by EcDH1_0266.
- Tetradecanoyl-phosphate (n-C14:1) + Glycerol 3-phosphate => Phosphate + 1-tetradec-7-enoyl-sn-glycerol 3-phosphate + H+ in the cytosol. Acyl-phosphate:glycerol-3-phosphate acyltransferase (C14:1), encoded by EcDH1_0641.
- 1-tetradec-7-enoyl-sn-glycerol 3-phosphate + cis-tetradec-7-enoyl-[acyl-carrier protein] (n-C14:1) => acyl carrier protein + 1,2-ditetradec-7-enoyl-sn-glycerol 3-phosphate in the cytosol. 1-tetradec-7-enoyl-sn-glycerol 3-phosphate O-acyltransferase (n-C14:1) (EC 2.3.1.51), encoded by EcDH1_0682.
- CTP + H+ + 1,2-ditetradec-7-enoyl-sn-glycerol 3-phosphate => Diphosphate + CDP-1,2-ditetradec-7-enoylglycerol in the cytosol. CDP-diacylglycerol synthetase (n-C14:1) (EC 2.7.7.41), encoded by EcDH1_3428.
- H2O + CDP-1,2-ditetradec-7-enoylglycerol => CMP + 2 H+ + 1,2-ditetradec-7-enoyl-sn-glycerol 3-phosphate in the cytosol. CDP-Diacylglycerol pyrophostatase (n-C14:1) (EC 3.6.1.26), encoded by EcDH1_4067.
- 1,2-ditetradec-7-enoyl-sn-glycerol 3-phosphate + H2O => Phosphate + 1,2-Diacyl-sn-glycerol (ditetradec-7-enoyl, n-C14:1) in the cytosol. Phosphatidate phosphatase (n-C14:1), encoded by EcDH1_2369.
- 1,2-Diacyl-sn-glycerol (ditetradec-7-enoyl, n-C14:1) + ATP => H+ + ADP + 1,2-ditetradec-7-enoyl-sn-glycerol 3-phosphate in the cytosol. Diacylglycerol kinase (n-C14:1), encoded by EcDH1_3951.
- CDP-1,2-ditetradec-7-enoylglycerol + Glycerol 3-phosphate => CMP + H+ + Phosphatidylglycerophosphate (ditetradec-7-enoyl, n-C14:1) in the cytosol. Phosphatidylglycerol synthase (n-C14:1), encoded by EcDH1_1734.
- H2O + Phosphatidylglycerophosphate (ditetradec-7-enoyl, n-C14:1) => Phosphate + Phosphatidylglycerol (ditetradec-7-enoyl, n-C14:1) in the cytosol. Phosphatidylglycerol phosphate phosphatase (n-C14:1), encoded by EcDH1_2369 or EcDH1_3191.
- Phosphatidylglycerol (ditetradec-7-enoyl, n-C14:1) + 2-Acyl-sn-glycero-3-phosphoethanolamine (n-C14:1) => acyl phosphatidylglycerol (n-C14:1) + sn-Glycero-3-phosphoethanolamine in the cytosol. Lysophospholipase L2 (acyltransferase, 2-acyl-glycerophosphoethanolamine, n-C14:1), encoded by EcDH1_4154.
- 2-Acyl-sn-glycero-3-phosphoglycerol (n-C14:1) + Phosphatidylglycerol (ditetradec-7-enoyl, n-C14:1) => Glycerophosphoglycerol + acyl phosphatidylglycerol (n-C14:1) in the cytosol. Lysophospholipase L2 (acyltransferase, 2-acyl-glycerophosphoglycerol, n-C14:1), encoded by EcDH1_4154.
- L-Serine + CDP-1,2-ditetradec-7-enoylglycerol => CMP + phosphatidylserine (ditetradec-7-enoyl, n-C14:1) + H+ in the cytosol. Phosphatidylserine syntase (n-C14:1), encoded by EcDH1_1083.
- phosphatidylserine (ditetradec-7-enoyl, n-C14:1) + H+ => CO2 + phosphatidylethanolamine (ditetradec-7-enoyl, n-C14:1) in the cytosol. Phosphatidylserine decarboxylase (n-C14:1), encoded by EcDH1_3830.
- Hexadecanoyl-phosphate (n-C16:0) + Glycerol 3-phosphate => Phosphate + 1-hexadecanoyl-sn-glycerol 3-phosphate + H+ in the cytosol. Acyl-phosphate:glycerol-3-phosphate acyltransferase (C16:0), encoded by EcDH1_0641.
- Palmitoyl-ACP (n-C16:0ACP) + 1-hexadecanoyl-sn-glycerol 3-phosphate => acyl carrier protein + 1,2-dihexadecanoyl-sn-glycerol 3-phosphate in the cytosol. 1-hexadecanoyl-sn-glycerol 3-phosphate O-acyltransferase (n-C16:0) (EC 2.3.1.51), encoded by EcDH1_0682.
- 1,2-dihexadecanoyl-sn-glycerol 3-phosphate + H+ + CTP => Diphosphate + CDP-1,2-dihexadecanoylglycerol in the cytosol. CDP-diacylglycerol synthetase (n-C16:0) (EC 2.7.7.41), encoded by EcDH1_3428.
- CDP-1,2-dihexadecanoylglycerol + H2O => 1,2-dihexadecanoyl-sn-glycerol 3-phosphate + CMP + 2 H+ in the cytosol. CDP-Diacylglycerol pyrophostatase (n-C16:0) (EC 3.6.1.26), encoded by EcDH1_4067.
- H2O + 1,2-dihexadecanoyl-sn-glycerol 3-phosphate => 1,2-Diacyl-sn-glycerol (dihexadecanoyl, n-C16:0) + Phosphate in the cytosol. Phosphatidate phosphatase (n-C16:0) (EC 3.1.3.4), encoded by EcDH1_2369.
- ATP + 1,2-Diacyl-sn-glycerol (dihexadecanoyl, n-C16:0) => H+ + ADP + 1,2-dihexadecanoyl-sn-glycerol 3-phosphate in the cytosol. Diacylglycerol kinase (n-C16:0) (EC 2.7.1.107), encoded by EcDH1_3951.
- CDP-1,2-dihexadecanoylglycerol + Glycerol 3-phosphate => CMP + Phosphatidylglycerophosphate (dihexadecanoyl, n-C16:0) + H+ in the cytosol. Phosphatidylglycerol synthase (n-C16:0) (EC 2.7.8.5), encoded by EcDH1_1734.
- Phosphatidylglycerophosphate (dihexadecanoyl, n-C16:0) + H2O => Phosphatidylglycerol (dihexadecanoyl, n-C16:0) + Phosphate in the cytosol. Phosphatidylglycerol phosphate phosphatase (n-C16:0) (EC 3.1.3.27), encoded by EcDH1_3191 or EcDH1_2369.
- 2-Acyl-sn-glycero-3-phosphoethanolamine (n-C16:0) + Phosphatidylglycerol (dihexadecanoyl, n-C16:0) => acyl phosphatidylglycerol (n-C16:0) + sn-Glycero-3-phosphoethanolamine in the cytosol. Lysophospholipase L2 (acyltransferase, 2-acyl-glycerophosphoethanolamine, n-C16:0), encoded by EcDH1_4154.
- 2-Acyl-sn-glycero-3-phosphoglycerol (n-C16:0) + Phosphatidylglycerol (dihexadecanoyl, n-C16:0) => Glycerophosphoglycerol + acyl phosphatidylglycerol (n-C16:0) in the cytosol. Lysophospholipase L2 (acyltransferase, 2-acyl-glycerophosphoglycerol, n-C16:0), encoded by EcDH1_4154.
- CDP-1,2-dihexadecanoylglycerol + L-Serine => CMP + H+ + phosphatidylserine (dihexadecanoyl, n-C16:0) in the cytosol. Phosphatidylserine syntase (n-C16:0) (EC 2.7.8.8), encoded by EcDH1_1083.
- H+ + phosphatidylserine (dihexadecanoyl, n-C16:0) => phosphatidylethanolamine (dihexadecanoyl, n-C16:0) + CO2 in the cytosol. Phosphatidylserine decarboxylase (n-C16:0) (EC 4.1.1.65), encoded by EcDH1_3830.
- Hexadecanoyl-phosphate (n-C16:1) + Glycerol 3-phosphate => 1-hexadec-9-enoyl-sn-glycerol 3-phosphate + H+ + Phosphate in the cytosol. Acyl-phosphate:glycerol-3-phosphate acyltransferase (C16:1), encoded by EcDH1_0641.
- cis-hexadec-9-enoyl-[acyl-carrier protein] (n-C16:1) + 1-hexadec-9-enoyl-sn-glycerol 3-phosphate => acyl carrier protein + 1,2-dihexadec-9-enoyl-sn-glycerol 3-phosphate in the cytosol. 1-hexadec-7-enoyl-sn-glycerol 3-phosphate O-acyltransferase (n-C16:1) (EC 2.3.1.51), encoded by EcDH1_0682.
- H+ + CTP + 1,2-dihexadec-9-enoyl-sn-glycerol 3-phosphate => Diphosphate + CDP-1,2-dihexadec-9-enoylglycerol in the cytosol. CDP-diacylglycerol synthetase (n-C16:1) (EC 2.7.7.41), encoded by EcDH1_3428.
- H2O + CDP-1,2-dihexadec-9-enoylglycerol => CMP + 2 H+ + 1,2-dihexadec-9-enoyl-sn-glycerol 3-phosphate in the cytosol. CDP-Diacylglycerol pyrophostatase (n-C16:1) (EC 3.6.1.26), encoded by EcDH1_4067.
- 1,2-dihexadec-9-enoyl-sn-glycerol 3-phosphate + H2O => Phosphate + 1,2-Diacyl-sn-glycerol (dihexadec-9-enoyl, n-C16:1) in the cytosol. Phosphatidate phosphatase (n-C16:1), encoded by EcDH1_2369.
- 1,2-Diacyl-sn-glycerol (dihexadec-9-enoyl, n-C16:1) + ATP => ADP + H+ + 1,2-dihexadec-9-enoyl-sn-glycerol 3-phosphate in the cytosol. Diacylglycerol kinase (n-C16:1), encoded by EcDH1_3951.
- CDP-1,2-dihexadec-9-enoylglycerol + Glycerol 3-phosphate => Phosphatidylglycerophosphate (dihexadec-9-enoyl, n-C16:1) + H+ + CMP in the cytosol. Phosphatidylglycerol synthase (n-C16:1) (EC 2.7.8.5), encoded by EcDH1_1734.
- Phosphatidylglycerophosphate (dihexadec-9-enoyl, n-C16:1) + H2O => Phosphate + Phosphatidylglycerol (dihexadec-9-enoyl, n-C16:1) in the cytosol. Phosphatidylglycerol phosphate phosphatase (n-C16:1) (EC 3.1.3.27), encoded by EcDH1_2369 or EcDH1_3191.
- Phosphatidylglycerol (dihexadec-9-enoyl, n-C16:1) + 2 S-Adenosyl-L-methionine => 2 H+ + cyclopropane phosphatidylglycerol (dihexadec-9,10-cyclo-anoyl, n-C16:0 cyclo) + 2 S-Adenosyl-L-homocysteine in the cytosol. Cyclopropane fatty acid synthase (Phosphatidylglycerol, n-C16:0) (EC 2.1.1.79), encoded by EcDH1_1979.
- 2-Acyl-sn-glycero-3-phosphoethanolamine (n-C16:1) + Phosphatidylglycerol (dihexadec-9-enoyl, n-C16:1) => acyl phosphatidylglycerol (n-C16:1) + sn-Glycero-3-phosphoethanolamine in the cytosol. Lysophospholipase L2 (acyltransferase, 2-acyl-glycerophosphoethanolamine, n-C16:1), encoded by EcDH1_4154.
- Phosphatidylglycerol (dihexadec-9-enoyl, n-C16:1) + 2-Acyl-sn-glycero-3-phosphoglycerol (n-C16:1) => Glycerophosphoglycerol + acyl phosphatidylglycerol (n-C16:1) in the cytosol. Lysophospholipase L2 (acyltransferase, 2-acyl-glycerophosphoglycerol, n-C16:1), encoded by EcDH1_4154.
- CDP-1,2-dihexadec-9-enoylglycerol + L-Serine => phosphatidylserine (dihexadec-9-enoyl, n-C16:1) + H+ + CMP in the cytosol. Phosphatidylserine syntase (n-C16:1) (EC 2.7.8.8), encoded by EcDH1_1083.
- H+ + phosphatidylserine (dihexadec-9-enoyl, n-C16:1) => CO2 + phosphatidylethanolamine (dihexadec-9enoyl, n-C16:1) in the cytosol. Phosphatidylserine decarboxylase (n-C16:1) (EC 4.1.1.65), encoded by EcDH1_3830.
- phosphatidylethanolamine (dihexadec-9enoyl, n-C16:1) + 2 S-Adenosyl-L-methionine => 2 H+ + 2 S-Adenosyl-L-homocysteine + cyclopropane phosphatidylethanolamine (dihexadec-9,10-cyclo-anoyl, n-C16:0 cyclo) in the cytosol. Cyclopropane fatty acid synthase (Phosphatidylethanolamine, n-C16:0) (EC 2.1.1.79), encoded by EcDH1_1979.
- Octadecanoyl-phosphate (n-C18:0) + Glycerol 3-phosphate => Phosphate + 1-octadecanoyl-sn-glycerol 3-phosphate + H+ in the cytosol. Acyl-phosphate:glycerol-3-phosphate acyltransferase (C18:0), encoded by EcDH1_0641.
- Octadecanoyl-ACP (n-C18:0ACP) + 1-octadecanoyl-sn-glycerol 3-phosphate => acyl carrier protein + 1,2-dioctadecanoyl-sn-glycerol 3-phosphate in the cytosol. 1-octadecanoyl-sn-glycerol 3-phosphate O-acyltransferase (n-C18:0) (EC 2.3.1.51), encoded by EcDH1_0682.
- CTP + 1,2-dioctadecanoyl-sn-glycerol 3-phosphate + H+ => Diphosphate + CDP-1,2-dioctadecanoylglycerol in the cytosol. CDP-diacylglycerol synthetase (n-C18:0) (EC 2.7.7.41), encoded by EcDH1_3428.
- CDP-1,2-dioctadecanoylglycerol + H2O => CMP + 1,2-dioctadecanoyl-sn-glycerol 3-phosphate + 2 H+ in the cytosol. CDP-Diacylglycerol pyrophostatase (n-C18:0) (EC 3.6.1.26), encoded by EcDH1_4067.
- H2O + 1,2-dioctadecanoyl-sn-glycerol 3-phosphate => 1,2-Diacyl-sn-glycerol (dioctadecanoyl, n-C18:0) + Phosphate in the cytosol. Phosphatidate phosphatase (n-C18:0), encoded by EcDH1_2369.
- ATP + 1,2-Diacyl-sn-glycerol (dioctadecanoyl, n-C18:0) => ADP + 1,2-dioctadecanoyl-sn-glycerol 3-phosphate + H+ in the cytosol. Diacylglycerol kinase (n-C18:0), encoded by EcDH1_3951.
- Glycerol 3-phosphate + CDP-1,2-dioctadecanoylglycerol => CMP + Phosphatidylglycerophosphate (dioctadecanoyl, n-C18:0) + H+ in the cytosol. Phosphatidylglycerol synthase (n-C18:0) (EC 2.7.8.5), encoded by EcDH1_1734.
- H2O + Phosphatidylglycerophosphate (dioctadecanoyl, n-C18:0) => Phosphatidylglycerol (dioctadecanoyl, n-C18:0) + Phosphate in the cytosol. Phosphatidylglycerol phosphate phosphatase (n-C18:0) (EC 3.1.3.27), encoded by EcDH1_3191 or EcDH1_2369.
- 2-Acyl-sn-glycero-3-phosphoethanolamine (n-C18:0) + Phosphatidylglycerol (dioctadecanoyl, n-C18:0) => acyl phosphatidylglycerol (n-C18:0) + sn-Glycero-3-phosphoethanolamine in the cytosol. Lysophospholipase L2 (acyltransferase, 2-acyl-glycerophosphoethanolamine, n-C18:0), encoded by EcDH1_4154.
- 2-Acyl-sn-glycero-3-phosphoglycerol (n-C18:0) + Phosphatidylglycerol (dioctadecanoyl, n-C18:0) => Glycerophosphoglycerol + acyl phosphatidylglycerol (n-C18:0) in the cytosol. Lysophospholipase L2 (acyltransferase, 2-acyl-glycerophosphoglycerol, n-C18:0), encoded by EcDH1_4154.
- L-Serine + CDP-1,2-dioctadecanoylglycerol => CMP + phosphatidylserine (dioctadecanoyl, n-C18:0) + H+ in the cytosol. Phosphatidylserine syntase (n-C18:0) (EC 2.7.8.8), encoded by EcDH1_1083.
- phosphatidylserine (dioctadecanoyl, n-C18:0) + H+ => CO2 + phosphatidylethanolamine (dioctadecanoyl, n-C18:0) in the cytosol. Phosphatidylserine decarboxylase (n-C18:0) (EC 4.1.1.65), encoded by EcDH1_3830.
- Glycerol 3-phosphate + Octadecanoyl-phosphate (n-C18:1) => Phosphate + H+ + 1-octadec-11-enoyl-sn-glycerol 3-phosphate in the cytosol. Acyl-phosphate:glycerol-3-phosphate acyltransferase (C18:1), encoded by EcDH1_0641.
- cis-octadec-11-enoyl-[acyl-carrier protein] (n-C18:1) + 1-octadec-11-enoyl-sn-glycerol 3-phosphate => 1,2-dioctadec-11-enoyl-sn-glycerol 3-phosphate + acyl carrier protein in the cytosol. 1-octadec-7-enoyl-sn-glycerol 3-phosphate O-acyltransferase (n-C18:1) (EC 2.3.1.51), encoded by EcDH1_0682.
- CTP + H+ + 1,2-dioctadec-11-enoyl-sn-glycerol 3-phosphate => Diphosphate + CDP-1,2-dioctadec-11-enoylglycerol in the cytosol. CDP-diacylglycerol synthetase (n-C18:1) (EC 2.7.7.41), encoded by EcDH1_3428.
- H2O + CDP-1,2-dioctadec-11-enoylglycerol => CMP + 2 H+ + 1,2-dioctadec-11-enoyl-sn-glycerol 3-phosphate in the cytosol. CDP-Diacylglycerol pyrophostatase (n-C18:1) (EC 3.6.1.26), encoded by EcDH1_4067.
- H2O + 1,2-dioctadec-11-enoyl-sn-glycerol 3-phosphate => Phosphate + 1,2-Diacyl-sn-glycerol (dioctadec-11-enoyl, n-C18:1) in the cytosol. Phosphatidate phosphatase (n-C18:1), encoded by EcDH1_2369.
- 1,2-Diacyl-sn-glycerol (dioctadec-11-enoyl, n-C18:1) + ATP => ADP + H+ + 1,2-dioctadec-11-enoyl-sn-glycerol 3-phosphate in the cytosol. Diacylglycerol kinase (n-C18:1), encoded by EcDH1_3951.
- CDP-1,2-dioctadec-11-enoylglycerol + Glycerol 3-phosphate => CMP + Phosphatidylglycerophosphate (dioctadec-11-enoyl, n-C18:1) + H+ in the cytosol. Phosphatidylglycerol synthase (n-C18:1) (EC 2.7.8.5), encoded by EcDH1_1734.
- H2O + Phosphatidylglycerophosphate (dioctadec-11-enoyl, n-C18:1) => Phosphate + Phosphatidylglycerol (dioctadec-11-enoyl, n-C18:1) in the cytosol. Phosphatidylglycerol phosphate phosphatase (n-C18:1) (EC 3.1.3.27), encoded by EcDH1_2369 or EcDH1_3191.
- 2 S-Adenosyl-L-methionine + Phosphatidylglycerol (dioctadec-11-enoyl, n-C18:1) => cyclopropane phosphatidylglycerol (dioctadec-11,12-cyclo-anoyl, n-C18:0 cyclo) + 2 S-Adenosyl-L-homocysteine + 2 H+ in the cytosol. Cyclopropane fatty acid synthase (Phosphatidylglycerol, n-C18:0) (EC 2.1.1.79), encoded by EcDH1_1979.
- 2-Acyl-sn-glycero-3-phosphoethanolamine (n-C18:1) + Phosphatidylglycerol (dioctadec-11-enoyl, n-C18:1) => sn-Glycero-3-phosphoethanolamine + acyl phosphatidylglycerol (n-C18:1) in the cytosol. Lysophospholipase L2 (acyltransferase, 2-acyl-glycerophosphoethanolamine, n-C18:1), encoded by EcDH1_4154.
- Phosphatidylglycerol (dioctadec-11-enoyl, n-C18:1) + 2-Acyl-sn-glycero-3-phosphoglycerol (n-C18:1) => Glycerophosphoglycerol + acyl phosphatidylglycerol (n-C18:1) in the cytosol. Lysophospholipase L2 (acyltransferase, 2-acyl-glycerophosphoglycerol, n-C18:1), encoded by EcDH1_4154.
- L-Serine + CDP-1,2-dioctadec-11-enoylglycerol => CMP + phosphatidylserine (dioctadec-11-enoyl, n-C18:1) + H+ in the cytosol. Phosphatidylserine syntase (n-C18:1) (EC 2.7.8.8), encoded by EcDH1_1083.
- H+ + phosphatidylserine (dioctadec-11-enoyl, n-C18:1) => phosphatidylethanolamine (dioctadec-11-enoyl, n-C18:1) + CO2 in the cytosol. Phosphatidylserine decarboxylase (n-C18:1) (EC 4.1.1.65), encoded by EcDH1_3830.
- 2 S-Adenosyl-L-methionine + phosphatidylethanolamine (dioctadec-11-enoyl, n-C18:1) => cyclopropane phosphatidylethanolamine (dioctadec-11,12-cyclo-anoyl, n-C18:0 cyclo) + 2 S-Adenosyl-L-homocysteine + 2 H+ in the cytosol. Cyclopropane fatty acid synthase (Phosphatidylethanolamine, n-C18:0) (EC 2.1.1.79), encoded by EcDH1_1979.
- Glycerol 3-phosphate + Dodecanoyl-ACP (n-C12:0ACP) => acyl carrier protein + 1-dodecanoyl-sn-glycerol 3-phosphate in the cytosol. Glycerol-3-phosphate acyltransferase (C12:0) (EC 2.3.1.15), encoded by EcDH1_2553 and EcDH1_3952.
- Myristoyl-ACP (n-C14:0ACP) + Glycerol 3-phosphate => 1-tetradecanoyl-sn-glycerol 3-phosphate + acyl carrier protein in the cytosol. Glycerol-3-phosphate acyltransferase (C14:0) (EC 2.3.1.15), encoded by EcDH1_2553 and EcDH1_3952.
- cis-tetradec-7-enoyl-[acyl-carrier protein] (n-C14:1) + Glycerol 3-phosphate => acyl carrier protein + 1-tetradec-7-enoyl-sn-glycerol 3-phosphate in the cytosol. Glycerol-3-phosphate acyltransferase (C14:1) (EC 2.3.1.15), encoded by EcDH1_2553 and EcDH1_3952.
- Glycerol 3-phosphate + Palmitoyl-ACP (n-C16:0ACP) => acyl carrier protein + 1-hexadecanoyl-sn-glycerol 3-phosphate in the cytosol. Glycerol-3-phosphate acyltransferase (C16:0) (EC 2.3.1.15), encoded by EcDH1_2553 and EcDH1_3952.
- Glycerol 3-phosphate + cis-hexadec-9-enoyl-[acyl-carrier protein] (n-C16:1) => acyl carrier protein + 1-hexadec-9-enoyl-sn-glycerol 3-phosphate in the cytosol. Glycerol-3-phosphate acyltransferase (C16:1) (EC 2.3.1.15), encoded by EcDH1_2553 and EcDH1_3952.
- Octadecanoyl-ACP (n-C18:0ACP) + Glycerol 3-phosphate => acyl carrier protein + 1-octadecanoyl-sn-glycerol 3-phosphate in the cytosol. Glycerol-3-phosphate acyltransferase (C18:0) (EC 2.3.1.15), encoded by EcDH1_2553 and EcDH1_3952.
- cis-octadec-11-enoyl-[acyl-carrier protein] (n-C18:1) + Glycerol 3-phosphate => acyl carrier protein + 1-octadec-11-enoyl-sn-glycerol 3-phosphate in the cytosol. Glycerol-3-phosphate acyltransferase (C18:1) (EC 2.3.1.15), encoded by EcDH1_2553 and EcDH1_3952.
- CDP-1,2-ditetradecanoylglycerol + L-Serine => CMP + phosphatidylserine (ditetradecanoyl, n-C14:0) + H+ in the cytosol. Phosphatidylserine syntase (n-C14:0), encoded by EcDH1_1083.
- H+ + phosphatidylserine (ditetradecanoyl, n-C14:0) => phosphatidylethanolamine (ditetradecanoyl, n-C14:0) + CO2 in the cytosol. Phosphatidylserine decarboxylase (n-C14:0), encoded by EcDH1_3830.
- Phosphatidylglycerol (didodecanoyl, n-C12:0) + 2-Acyl-sn-glycero-3-phosphoglycerol (n-C12:0) => Glycerophosphoglycerol + acyl phosphatidylglycerol (n-C12:0) in the cytosol. Lysophospholipase L2 (acyltransferase, 2-acyl-glycerophosphoglycerol, n-C12:0), encoded by EcDH1_4154.
- L-Serine + CDP-1,2-didodecanoylglycerol => CMP + phosphatidylserine (didodecanoyl, n-C12:0) + H+ in the cytosol. Phosphatidylserine syntase (n-C12:0) (EC 2.7.8.8), encoded by EcDH1_1083.
- H+ + phosphatidylserine (didodecanoyl, n-C12:0) => phosphatidylethanolamine (didodecanoyl, n-C12:0) + CO2 in the cytosol. Phosphatidylserine decarboxylase (n-C12:0) (EC 4.1.1.65), encoded by EcDH1_3830.
- H2O + Dodecanoly-phosphate (n-C12:0) => Phosphate + 2 H+ + Dodecanoate (n-C12:0) in the cytosol. Acylphosphatase (C12:0), encoded by EcDH1_2675.
- Dodecanoate (n-C12:0) + 2-Acyl-sn-glycero-3-phosphoethanolamine (n-C12:0) + ATP => Diphosphate + AMP + phosphatidylethanolamine (didodecanoyl, n-C12:0) in the cytosol. 2-acyl-glycerophospho-ethanolamine acyltransferase (n-C12:0), encoded by EcDH1_0854.
- 2-Acyl-sn-glycero-3-phosphoglycerol (n-C12:0) + Dodecanoate (n-C12:0) + ATP => Diphosphate + AMP + Phosphatidylglycerol (didodecanoyl, n-C12:0) in the cytosol. 2-acyl-glycerophospho-glycerol acyltransferase (n-C12:0), encoded by EcDH1_0854.
- Phosphate + H+ + Myristoyl-ACP (n-C14:0ACP) => acyl carrier protein + Tetradecanoyl-phosphate (n-C14:0) in the cytosol. Acyl-(acyl carrier protein):phosphate acyltransferase (C14:0), encoded by EcDH1_2553 and EcDH1_2557.
- Tetradecanoyl-phosphate (n-C14:0) + H2O => Phosphate + 2 H+ + tetradecanoate (n-C14:0) in the cytosol. Acylphosphatase (C14:0), encoded by EcDH1_2675.
- tetradecanoate (n-C14:0) + ATP + 2-Acyl-sn-glycero-3-phosphoethanolamine (n-C14:0) => Diphosphate + AMP + phosphatidylethanolamine (ditetradecanoyl, n-C14:0) in the cytosol. 2-acyl-glycerophospho-ethanolamine acyltransferase (n-C14:0), encoded by EcDH1_0854.
- tetradecanoate (n-C14:0) + 2-Acyl-sn-glycero-3-phosphoglycerol (n-C14:0) + ATP => Diphosphate + AMP + Phosphatidylglycerol (ditetradecanoyl, n-C14:0) in the cytosol. 2-acyl-glycerophospho-glycerol acyltransferase (n-C14:0), encoded by EcDH1_0854.
- Phosphate + H+ + cis-tetradec-7-enoyl-[acyl-carrier protein] (n-C14:1) => Tetradecanoyl-phosphate (n-C14:1) + acyl carrier protein in the cytosol. Acyl-(acyl carrier protein):phosphate acyltransferase (C14:1), encoded by EcDH1_2553 and EcDH1_2557.
- H2O + Tetradecanoyl-phosphate (n-C14:1) => Phosphate + tetradecenoate (n-C14:1) + 2 H+ in the cytosol. Acylphosphatase (C14:1), encoded by EcDH1_2675.
- tetradecenoate (n-C14:1) + 2-Acyl-sn-glycero-3-phosphoethanolamine (n-C14:1) + ATP => Diphosphate + AMP + phosphatidylethanolamine (ditetradec-7-enoyl, n-C14:1) in the cytosol. 2-acyl-glycerophospho-ethanolamine acyltransferase (n-C14:1), encoded by EcDH1_0854.
- tetradecenoate (n-C14:1) + 2-Acyl-sn-glycero-3-phosphoglycerol (n-C14:1) + ATP => Diphosphate + Phosphatidylglycerol (ditetradec-7-enoyl, n-C14:1) + AMP in the cytosol. 2-acyl-glycerophospho-glycerol acyltransferase (n-C14:1), encoded by EcDH1_0854.
- Phosphate + H+ + Palmitoyl-ACP (n-C16:0ACP) => acyl carrier protein + Hexadecanoyl-phosphate (n-C16:0) in the cytosol. Acyl-(acyl carrier protein):phosphate acyltransferase (C16:0), encoded by EcDH1_2553 and EcDH1_2557.
- H2O + Hexadecanoyl-phosphate (n-C16:0) => Hexadecanoate (n-C16:0) + 2 H+ + Phosphate in the cytosol. Acylphosphatase (C16:0), encoded by EcDH1_2675.
- Hexadecanoate (n-C16:0) + ATP + 2-Acyl-sn-glycero-3-phosphoethanolamine (n-C16:0) => AMP + Diphosphate + phosphatidylethanolamine (dihexadecanoyl, n-C16:0) in the cytosol. 2-acyl-glycerophospho-ethanolamine acyltransferase (n-C16:0) (EC 2.3.1.40), encoded by EcDH1_0854.
- Hexadecanoate (n-C16:0) + 2-Acyl-sn-glycero-3-phosphoglycerol (n-C16:0) + ATP => Phosphatidylglycerol (dihexadecanoyl, n-C16:0) + AMP + Diphosphate in the cytosol. 2-acyl-glycerophospho-glycerol acyltransferase (n-C16:0), encoded by EcDH1_0854.
- H+ + Phosphate + cis-hexadec-9-enoyl-[acyl-carrier protein] (n-C16:1) => Hexadecanoyl-phosphate (n-C16:1) + acyl carrier protein in the cytosol. Acyl-(acyl carrier protein):phosphate acyltransferase (C16:1), encoded by EcDH1_2553 and EcDH1_2557.
- H2O + Hexadecanoyl-phosphate (n-C16:1) => Phosphate + 2 H+ + Hexadecenoate (n-C16:1) in the cytosol. Acylphosphatase (C16:1), encoded by EcDH1_2675.
- 2-Acyl-sn-glycero-3-phosphoethanolamine (n-C16:1) + ATP + Hexadecenoate (n-C16:1) => Diphosphate + AMP + phosphatidylethanolamine (dihexadec-9enoyl, n-C16:1) in the cytosol. 2-acyl-glycerophospho-ethanolamine acyltransferase (n-C16:1), encoded by EcDH1_0854.
- ATP + 2-Acyl-sn-glycero-3-phosphoglycerol (n-C16:1) + Hexadecenoate (n-C16:1) => Diphosphate + AMP + Phosphatidylglycerol (dihexadec-9-enoyl, n-C16:1) in the cytosol. 2-acyl-glycerophospho-glycerol acyltransferase (n-C16:1), encoded by EcDH1_0854.
- Phosphate + Octadecanoyl-ACP (n-C18:0ACP) + H+ => Octadecanoyl-phosphate (n-C18:0) + acyl carrier protein in the cytosol. Acyl-(acyl carrier protein):phosphate acyltransferase (C18:0), encoded by EcDH1_2553 and EcDH1_2557.
- H2O + Octadecanoyl-phosphate (n-C18:0) => Phosphate + octadecanoate (n-C18:0) + 2 H+ in the cytosol. Acylphosphatase (C18:0), encoded by EcDH1_2675.
- 2-Acyl-sn-glycero-3-phosphoethanolamine (n-C18:0) + octadecanoate (n-C18:0) + ATP => phosphatidylethanolamine (dioctadecanoyl, n-C18:0) + AMP + Diphosphate in the cytosol. 2-acyl-glycerophospho-ethanolamine acyltransferase (n-C18:0) (EC 2.3.1.40), encoded by EcDH1_0854.
- 2-Acyl-sn-glycero-3-phosphoglycerol (n-C18:0) + octadecanoate (n-C18:0) + ATP => Diphosphate + Phosphatidylglycerol (dioctadecanoyl, n-C18:0) + AMP in the cytosol. 2-acyl-glycerophospho-glycerol acyltransferase (n-C18:0), encoded by EcDH1_0854.
- Phosphate + H+ + cis-octadec-11-enoyl-[acyl-carrier protein] (n-C18:1) => Octadecanoyl-phosphate (n-C18:1) + acyl carrier protein in the cytosol. Acyl-(acyl carrier protein):phosphate acyltransferase (C18:1), encoded by EcDH1_2553 and EcDH1_2557.
- H2O + Octadecanoyl-phosphate (n-C18:1) => Phosphate + 2 H+ + octadecenoate (n-C18:1) in the cytosol. Acylphosphatase (C18:1), encoded by EcDH1_2675.